One subsystem of faecalibacterium_taiwanense (brovolia/bacmodel), a genome-scale metabolic model of Faecalibacterium taiwanense: 9 reactions and 11 genes.

reaction | equation | compartment | EC | gene rule | PMID
hydrogen-carbonate:L-glutamine amido-ligase (ADP-forming, carbamate-phosphorylating) | H2O + 2 ATP + L-Glutamine + H2CO3 => Phosphate + 2 H+ + 2 ADP + L-Glutamate + Carbamoylphosphate | cytosol | 6.3.5.5 | scaffold8_size144476_6 and scaffold8_size144476_7 | -
Acetyl-CoA:L-glutamate N-acetyltransferase | L-Glutamate + Acetyl-CoA => H+ + CoA + N-Acetyl-L-glutamate | cytosol | 2.3.1.1 | scaffold4_size319973_265 or scaffold4_size319973_267 | -
ATP:N-acetyl-L-glutamate 5-phosphotransferase | ATP + N-Acetyl-L-glutamate <=> ADP + n-acetylglutamyl-phosphate | cytosol | 2.7.2.8 | scaffold4_size319973_264 | -
N-acetyl-L-glutamate-5-semialdehyde:NADP+ 5-oxidoreductase (phosphrylating) | Phosphate + NADP + 2-Acetamido-5-oxopentanoate <=> H+ + NADPH + n-acetylglutamyl-phosphate | cytosol | 1.2.1.38 | scaffold4_size319973_266 | -
N2-Acetyl-L-ornithine:2-oxoglutarate aminotransferase | 2-Oxoglutarate + N-Acetylornithine <=> L-Glutamate + 2-Acetamido-5-oxopentanoate | cytosol | 2.6.1.11 | scaffold4_size319973_263 | -
Carbamoyl-phosphate:L-ornithine carbamoyltransferase | Carbamoylphosphate + Ornithine => Phosphate + H+ + Citrulline | cytosol | 2.1.3.3 | scaffold4_size319973_262 or scaffold5_size311984_228 | -
L-Citrulline:L-aspartate ligase (AMP-forming) | ATP + L-Aspartate + Citrulline => PPi + 2 H+ + AMP + L-Argininosuccinate | cytosol | 6.3.4.5 | scaffold1_size448814_372 or scaffold4_size319973_268 | -
2-(Nomega-L-arginino)succinate arginine-lyase (fumarate-forming) | L-Argininosuccinate <=> Fumarate + L-Arginine | cytosol | 4.3.2.1 | scaffold4_size319973_267 | -
rxn07456 | 2 ATP + NH3 + H2CO3 => Phosphate + 2 H+ + 2 ADP + Carbamoylphosphate | cytosol | 6.3.5.5 | scaffold8_size144476_6 and scaffold8_size144476_7 | -

Subsystem: L-arginine biosynthesis I (via L-ornithine)